A KEGG organism pathway
Organism: Campylobacter fetus subsp. venerealis cfvi03/293 (Prokaryotes > Bacteria > Campylobacterota > Campylobacter)
Derived from the reference map by orthology, which does not show that the pathway is active here.

Reaction sequence 1
Step 1: Acetyl-CoA <=> Acetyl phosphate. Acetyl-CoA + Orthophosphate <=> CoA + Acetyl phosphate (R00230, EC 2.3.1.8). Catalysed by phosphate acetyltransferase: pta (CFVI03293_0936).
Step 2: Acetyl phosphate <=> Acetate. ATP + Acetate <=> ADP + Acetyl phosphate (R00315, EC 2.7.2.1). Catalysed by acetate kinase: ackA (CFVI03293_0937).

This pathway is Taurine and hypotaurine metabolism - Campylobacter fetus subsp. venerealis cfvi03/293.
KEGG pathway cfv00430
Class: Metabolism > Metabolism of other amino acids

Modules complete in this genome
Phosphate acetyltransferase-acetate kinase pathway, acetyl-CoA => acetate (M00579)
